Glycerophospholipid metabolism in Streptococcus pneumoniae GA43264
Subsystem of AGORA2 Streptococcus pneumoniae GA43264, a genome-scale metabolic model of Streptococcus pneumoniae GA43264, version 2.01. It holds 123 reactions and 14 genes.

reaction | equation | compartment | EC | gene rule | PMID
14-methyl-hexa-decanoyl-ACP[acyl-carrier-protein] transferase | 14-methyl-hexa-decanoyl-ACP + Coenzyme A ⇌ acyl carrier protein + fa12coa,Anteiso-C17:0 CoA Anteisoheptadecanoyl-CoA | cytosol | 2.3.1.180 | CN16_RS05320 | -
2-methylbutanoyl-CoA[acyl-carrier-protein] transferase | 2-methylbutanoyl-CoA(4-) + acyl carrier protein ⇌ 2-methylbutanoyl-ACP,2-methylbutyryl-ACP + Coenzyme A | cytosol | 2.3.1.180 | CN16_RS05320 | -
12-methyl-tetra-decanoyl-ACP[acyl-carrier-protein] transferase | 12-methyl-tetra-decanoyl-ACP + Coenzyme A ⇌ acyl carrier protein + fa4coa,Anteiso-C15:0 CoA Anteisopentadecanoyl-CoA | cytosol | 2.3.1.180 | CN16_RS05320 | -
2-methylpropionyl-CoA[acyl-carrier-protein] transferase | acyl carrier protein + isobutyryl-CoA(4-) ⇌ 2-methylpropionyl-ACP,isobutyryl-ACP + Coenzyme A | cytosol | 2.3.1.180 | CN16_RS05320 | -
14-methyl-pentadecanoyl-ACP[acyl-carrier-protein] transferase | 14-methyl-pentadecanoyl-ACP + Coenzyme A ⇌ acyl carrier protein + fa6coa,Iso-C16:0 CoA Isohexadecanoyl-CoA | cytosol | 2.3.1.180 | CN16_RS05320 | -
15-methyl-hexa-decanoyl-ACP[acyl-carrier-protein] transferase | 15-methyl-hexa-decanoyl-ACP + Coenzyme A ⇌ acyl carrier protein + fa11coa, Iso-C17:0 CoA Isoheptadecanoyl-CoA | cytosol | 2.3.1.180 | CN16_RS05320 | -
13-methyl-tetra-decanoyl-ACP[acyl-carrier-protein] transferase | 13-methyl-tetra-decanoyl-ACP + Coenzyme A ⇌ acyl carrier protein + fa3coa,Iso-C15:0 CoA Isopentadecanoyl-CoA | cytosol | 2.3.1.180 | CN16_RS05320 | -
12-methyl-tridecanoyl-ACP[acyl-carrier-protein] transferase | 12-methyl-tridecanoyl-ACP + Coenzyme A ⇌ acyl carrier protein + fa1coa,Iso-C14:0 CoA Isotetradecanoyl-CoA | cytosol | 2.3.1.180 | CN16_RS05320 | -
3-methylbutanoyl-CoA[acyl-carrier-protein] transferase | acyl carrier protein + Isovaleryl-CoA ⇌ 3-methylbutanoyl-ACP,isovaleryl-ACP + Coenzyme A | cytosol | 2.3.1.180 | CN16_RS05320 | -
hexadecanoyl-ACP[acyl-carrier-protein] transferase | Coenzyme A + Palmitoyl-ACP (n-C16:0ACP) ⇌ acyl carrier protein + Palmitoyl-CoA (n-C16:0CoA) | cytosol | 2.3.1.180 | CN16_RS05320 | -
stearyl-ACP[acyl-carrier-protein] transferase | Coenzyme A + Octadecanoyl-ACP (n-C18:0ACP) ⇌ acyl carrier protein + Stearoyl-CoA (n-C18:0CoA) | cytosol | 2.3.1.180 | CN16_RS05320 | -
tetradecanoyl-ACP[acyl-carrier-protein] transferase | Coenzyme A + Myristoyl-ACP (n-C14:0ACP) ⇌ acyl carrier protein + Tetradecanoyl-CoA (n-C14:0CoA) | cytosol | 2.3.1.180 | CN16_RS05320 | -
myristoyl-1-acylglycerol-3-phosphate O-acyltransferase | 1-tetradecanoyl-sn-glycerol 3-phosphate + Tetradecanoyl-CoA (n-C14:0CoA) → Coenzyme A + 1,2-ditetradecanoyl-sn-glycerol 3-phosphate | cytosol | 2.3.1.51 | CN16_RS11175 | -
CDP-diacylglycerol synthetase (n-C14:0) | CTP + proton + 1,2-ditetradecanoyl-sn-glycerol 3-phosphate → CDP-1,2-ditetradecanoylglycerol + Diphosphate | cytosol | 2.7.7.41 | CN16_RS04585 | -
Phosphatidylglycerol synthase (n-C14:0) | CDP-1,2-ditetradecanoylglycerol + Glycerol 3-phosphate → CMP + proton + Phosphatidylglycerophosphate (ditetradecanoyl, n-C14:0) | cytosol | 2.7.8.5 | CN16_RS14215 | -
phosphatidylglycerol phosphate phosphatase (n-C14:0) | Water + Phosphatidylglycerophosphate (ditetradecanoyl, n-C14:0) → Phosphatidylglycerol (ditetradecanoyl, n-C14:0) + hydrogenphosphate | cytosol | 3.1.3.27 | CN16_RS07475 | -
myristoyl-cardiolipin synthase | 2 Phosphatidylglycerol (ditetradecanoyl, n-C14:0) ⇌ cardiolipin (tetratetradecanoyl, n-C14:0) + Glycerol | cytosol | 2.7.8.- | CN16_RS04280 | -
palmitoyl-cardiolipin synthase | 2 Phosphatidylglycerol (dihexadecanoyl, n-C16:0) ⇌ cardiolipin (tetrahexadecanoyl, n-C16:0) + Glycerol | cytosol | 2.7.8.- | CN16_RS04280 | -
stearoyl-cardiolipin synthase | 2 Phosphatidylglycerol (dioctadecanoyl, n-C18:0) ⇌ cardiolipin (tetraoctadecanoyl, n-C18:0) + Glycerol | cytosol | 2.7.8.- | CN16_RS04280 | -
anteisopentadecanoyl-cardiolipin synthase | 2 Phosphatidylglycerol (12-methyl-tetradecanoyl, anteiso-C15) ⇌ cardiolipin (12-methyl-tetradecanoyl, anteiso-C15) + Glycerol | cytosol | 2.7.8.- | CN16_RS04280 | -
anteisoheptadecanoyl-cardiolipin synthase | 2 Phosphatidylglycerol (14-methyl-hexadecanoyl, anteiso-C17) ⇌ cardiolipin (14-methyl-hexadecanoyl, anteiso-C17) + Glycerol | cytosol | 2.7.8.- | CN16_RS04280 | -
isotetradecanoyl-cardiolipin synthase | 2 Phosphatidylglycerol (12-methyltridecanoyl, iso-C14) ⇌ cardiolipin (12-methyl-tridecanoyl, iso-C14) + Glycerol | cytosol | 2.7.8.- | CN16_RS04280 | -
isopentadecanoyl-cardiolipin synthase | 2 Phosphatidylglycerol (13-methyltetradecanoyl, iso-C15) ⇌ cardiolipin (13-methyl-tetradecanoyl, iso-C15) + Glycerol | cytosol | 2.7.8.- | CN16_RS04280 | -
isohexadecanoyl-cardiolipin synthase | 2 Phosphatidylglycerol (14-methylpentadecanoyl, iso-C16) ⇌ cardiolipin (14-methyl-pentadecanoyl, iso-C16) + Glycerol | cytosol | 2.7.8.- | CN16_RS04280 | -
isoheptadecanoyl-cardiolipin synthase | 2 Phosphatidylglycerol (15-methyl-hexadecanoyl, iso-C17) ⇌ cardiolipin (15-methyl-hexadecanoyl, iso-C17) + Glycerol | cytosol | 2.7.8.- | CN16_RS04280 | -
Glycerol dehydrogenase | Glycerol + Nicotinamide adenine dinucleotide → glycerone + proton + Nicotinamide adenine dinucleotide - reduced | cytosol | 1.1.1.6 | CN16_RS04550 | -
Glycerol Kinase | ATP + Glycerol → ADP + Glycerol 3-phosphate + proton | cytosol | 2.7.1.30 | - | -
glycerol-3-phosphate acyltransferase (C12:0) | Dodecanoyl-ACP (n-C12:0ACP) + Glycerol 3-phosphate → 1-acyl-sn-glycerol 3-phosphate(2-) + acyl carrier protein | cytosol | 2.3.1.15 | CN16_RS07280 and CN16_RS03465 | -
1-tetradecanoyl-sn-glycerol 3-phosphate O-acyltransferase (n-C12:0) | 1-acyl-sn-glycerol 3-phosphate(2-) + Dodecanoyl-ACP (n-C12:0ACP) → acyl carrier protein + 1,2-didodecanoyl-sn-glycerol 3-phosphate | cytosol | 2.3.1.51 | CN16_RS11175 | -
CDP-diacylglycerol synthetase (n-C12:0) | CTP + proton + 1,2-didodecanoyl-sn-glycerol 3-phosphate → CDP-1,2-didodecanoylglycerol + Diphosphate | cytosol | 2.7.7.41 | CN16_RS04585 | -
Phosphatidylglycerol synthase (n-C12:0) | CDP-1,2-didodecanoylglycerol + Glycerol 3-phosphate → CMP + proton + Phosphatidylglycerophosphate (didodecanoyl, n-C12:0) | cytosol | 2.7.8.5 | CN16_RS14215 | -
phosphatidylglycerol phosphate phosphatase (n-C14:0) | Water + Phosphatidylglycerophosphate (didodecanoyl, n-C12:0) → Phosphatidylglycerol (didodecanoyl, n-C12:0) + hydrogenphosphate | cytosol | 3.1.3.27 | CN16_RS07475 | -
glycerol-3-phosphate acyltransferase (C14:0) | Glycerol 3-phosphate + Myristoyl-ACP (n-C14:0ACP) → 1-tetradecanoyl-sn-glycerol 3-phosphate + acyl carrier protein | cytosol | 2.3.1.15 | CN16_RS03465 and CN16_RS07280 | -
1-tetradecanoyl-sn-glycerol 3-phosphate O-acyltransferase (n-C14:0) | 1-tetradecanoyl-sn-glycerol 3-phosphate + Myristoyl-ACP (n-C14:0ACP) → acyl carrier protein + 1,2-ditetradecanoyl-sn-glycerol 3-phosphate | cytosol | 2.3.1.51 | CN16_RS11175 | -
glycerol-3-phosphate acyltransferase (C14:1) | Glycerol 3-phosphate + cis-tetradec-7-enoyl-[acyl-carrier protein] (n-C14:1) → 1-tetradec-7-enoyl-sn-glycerol 3-phosphate + acyl carrier protein | cytosol | 2.3.1.15 | CN16_RS07280 and CN16_RS03465 | -
1-tetradec-7-enoyl-sn-glycerol 3-phosphate O-acyltransferase (n-C14:1) | 1-tetradec-7-enoyl-sn-glycerol 3-phosphate + cis-tetradec-7-enoyl-[acyl-carrier protein] (n-C14:1) → acyl carrier protein + 1,2-ditetradec-7-enoyl-sn-glycerol 3-phosphate | cytosol | 2.3.1.51 | CN16_RS11175 | -
CDP-diacylglycerol synthetase (n-C14:1) | CTP + proton + 1,2-ditetradec-7-enoyl-sn-glycerol 3-phosphate → CDP-1,2-ditetradec-7-enoylglycerol + Diphosphate | cytosol | 2.7.7.41 | CN16_RS04585 | -
Phosphatidylglycerol synthase (n-C14:1) | CDP-1,2-ditetradec-7-enoylglycerol + Glycerol 3-phosphate → CMP + proton + Phosphatidylglycerophosphate (ditetradec-7-enoyl, n-C14:1) | cytosol | 2.7.8.5 | CN16_RS14215 | -
phosphatidylglycerol phosphate phosphatase (n-C14:1) | Water + Phosphatidylglycerophosphate (ditetradec-7-enoyl, n-C14:1) → Phosphatidylglycerol (ditetradec-7-enoyl, n-C14:1) + hydrogenphosphate | cytosol | 3.1.3.27 | CN16_RS07475 | -
glycerol-3-phosphate acyltransferase (C16:0) | Glycerol 3-phosphate + Palmitoyl-ACP (n-C16:0ACP) → 1-hexadecanoyl-sn-glycerol 3-phosphate + acyl carrier protein | cytosol | 2.3.1.15 | CN16_RS07280 and CN16_RS03465 | -
palmitoyl-1-acylglycerol-3-phosphate O-acyltransferase | 1-hexadecanoyl-sn-glycerol 3-phosphate + Palmitoyl-CoA (n-C16:0CoA) → Coenzyme A + 1,2-dihexadecanoyl-sn-glycerol 3-phosphate | cytosol | 2.3.1.51 | CN16_RS11175 | -
CDP-diacylglycerol synthetase (n-C16:0) | CTP + proton + 1,2-dihexadecanoyl-sn-glycerol 3-phosphate → CDP-1,2-dihexadecanoylglycerol + Diphosphate | cytosol | 2.7.7.41 | CN16_RS04585 | -
Phosphatidylglycerol synthase (n-C16:0) | CDP-1,2-dihexadecanoylglycerol + Glycerol 3-phosphate → CMP + proton + Phosphatidylglycerophosphate (dihexadecanoyl, n-C16:0) | cytosol | 2.7.8.5 | CN16_RS14215 | -
phosphatidylglycerol phosphate phosphatase (n-C16:0) | Water + Phosphatidylglycerophosphate (dihexadecanoyl, n-C16:0) → Phosphatidylglycerol (dihexadecanoyl, n-C16:0) + hydrogenphosphate | cytosol | 3.1.3.27 | CN16_RS07475 | -
1-hexadecanoyl-sn-glycerol 3-phosphate O-acyltransferase (n-C16:0) | 1-hexadecanoyl-sn-glycerol 3-phosphate + Palmitoyl-ACP (n-C16:0ACP) → acyl carrier protein + 1,2-dihexadecanoyl-sn-glycerol 3-phosphate | cytosol | 2.3.1.51 | CN16_RS11175 | -
glycerol-3-phosphate acyltransferase (C16:1) | Glycerol 3-phosphate + cis-hexadec-9-enoyl-[acyl-carrier protein] (n-C16:1) → 1-hexadec-9-enoyl-sn-glycerol 3-phosphate + acyl carrier protein | cytosol | 2.3.1.15 | CN16_RS07280 and CN16_RS03465 | -
1-hexadec-7-enoyl-sn-glycerol 3-phosphate O-acyltransferase (n-C16:1) | 1-hexadec-9-enoyl-sn-glycerol 3-phosphate + cis-hexadec-9-enoyl-[acyl-carrier protein] (n-C16:1) → acyl carrier protein + 1,2-dihexadec-9-enoyl-sn-glycerol 3-phosphate | cytosol | 2.3.1.51 | CN16_RS11175 | -
CDP-diacylglycerol synthetase (n-C16:1) | CTP + proton + 1,2-dihexadec-9-enoyl-sn-glycerol 3-phosphate → CDP-1,2-dihexadec-9-enoylglycerol + Diphosphate | cytosol | 2.7.7.41 | CN16_RS04585 | -
Phosphatidylglycerol synthase (n-C16:1) | CDP-1,2-dihexadec-9-enoylglycerol + Glycerol 3-phosphate → CMP + proton + Phosphatidylglycerophosphate (dihexadec-9-enoyl, n-C16:1) | cytosol | 2.7.8.5 | CN16_RS14215 | -
phosphatidylglycerol phosphate phosphatase (n-C16:1) | Water + Phosphatidylglycerophosphate (dihexadec-9-enoyl, n-C16:1) → Phosphatidylglycerol (dihexadec-9-enoyl, n-C16:1) + hydrogenphosphate | cytosol | 3.1.3.27 | CN16_RS07475 | -
glycerol-3-phosphate acyltransferase (C18:0) | Glycerol 3-phosphate + Octadecanoyl-ACP (n-C18:0ACP) → 1-octadecanoyl-sn-glycerol 3-phosphate + acyl carrier protein | cytosol | 2.3.1.15 | CN16_RS07280 and CN16_RS03465 | -
stearoyl-1-acylglycerol-3-phosphate O-acyltransferase | 1-octadecanoyl-sn-glycerol 3-phosphate + Stearoyl-CoA (n-C18:0CoA) → Coenzyme A + 1,2-dioctadecanoyl-sn-glycerol 3-phosphate | cytosol | 2.3.1.51 | CN16_RS11175 | -
CDP-diacylglycerol synthetase (n-C18:0) | CTP + proton + 1,2-dioctadecanoyl-sn-glycerol 3-phosphate → CDP-1,2-dioctadecanoylglycerol + Diphosphate | cytosol | 2.7.7.41 | CN16_RS04585 | -
Phosphatidylglycerol synthase (n-C18:0) | CDP-1,2-dioctadecanoylglycerol + Glycerol 3-phosphate → CMP + proton + Phosphatidylglycerophosphate (dioctadecanoyl, n-C18:0) | cytosol | 2.7.8.5 | CN16_RS14215 | -
phosphatidylglycerol phosphate phosphatase (n-C18:0) | Water + Phosphatidylglycerophosphate (dioctadecanoyl, n-C18:0) → Phosphatidylglycerol (dioctadecanoyl, n-C18:0) + hydrogenphosphate | cytosol | 3.1.3.27 | CN16_RS07475 | -
Phosphatidylserine syntase (n-C18:0) | CDP-1,2-dioctadecanoylglycerol + L-serine → CMP + proton + phosphatidylserine (dioctadecanoyl, n-C18:0) | cytosol | 2.7.8.8 | - | -
Phosphatidylserine decarboxylase (n-C18:0) | proton + phosphatidylserine (dioctadecanoyl, n-C18:0) → Carbon dioxide + phosphatidylethanolamine (dioctadecanoyl, n-C18:0) | cytosol | 4.1.1.65 | - | -
Phosphatidate phosphatase (n-C18:0) | Water + 1,2-dioctadecanoyl-sn-glycerol 3-phosphate → 1,2-Diacyl-sn-glycerol (dioctadecanoyl, n-C18:0) + hydrogenphosphate | cytosol | 3.1.3.4 | - | -
diacylglycerol kinase (n-C18:0) | 1,2-Diacyl-sn-glycerol (dioctadecanoyl, n-C18:0) + ATP → ADP + proton + 1,2-dioctadecanoyl-sn-glycerol 3-phosphate | cytosol | 2.7.1.107 | CN16_RS08145 | -
1-octadecanoyl-sn-glycerol 3-phosphate O-acyltransferase (n-C18:0) | 1-octadecanoyl-sn-glycerol 3-phosphate + Octadecanoyl-ACP (n-C18:0ACP) → acyl carrier protein + 1,2-dioctadecanoyl-sn-glycerol 3-phosphate | cytosol | 2.3.1.51 | CN16_RS11175 | -
glycerol-3-phosphate acyltransferase (C18:1) | Glycerol 3-phosphate + cis-octadec-11-enoyl-[acyl-carrier protein] (n-C18:1) → 1-octadec-11-enoyl-sn-glycerol 3-phosphate + acyl carrier protein | cytosol | 2.3.1.15 | CN16_RS07280 and CN16_RS03465 | -
1-octadec-7-enoyl-sn-glycerol 3-phosphate O-acyltransferase (n-C18:1) | 1-octadec-11-enoyl-sn-glycerol 3-phosphate + cis-octadec-11-enoyl-[acyl-carrier protein] (n-C18:1) → acyl carrier protein + 1,2-dioctadec-11-enoyl-sn-glycerol 3-phosphate | cytosol | 2.3.1.51 | CN16_RS11175 | -
CDP-diacylglycerol synthetase (n-C18:1) | CTP + proton + 1,2-dioctadec-11-enoyl-sn-glycerol 3-phosphate → CDP-1,2-dioctadec-11-enoylglycerol + Diphosphate | cytosol | 2.7.7.41 | CN16_RS04585 | -
Phosphatidylglycerol synthase (n-C18:1) | CDP-1,2-dioctadec-11-enoylglycerol + Glycerol 3-phosphate → CMP + proton + Phosphatidylglycerophosphate (dioctadec-11-enoyl, n-C18:1) | cytosol | 2.7.8.5 | CN16_RS14215 | -
phosphatidylglycerol phosphate phosphatase (n-C18:1) | Water + Phosphatidylglycerophosphate (dioctadec-11-enoyl, n-C18:1) → Phosphatidylglycerol (dioctadec-11-enoyl, n-C18:1) + hydrogenphosphate | cytosol | 3.1.3.27 | CN16_RS07475 | -
anteisopentadecanoyl-glycerol-3-phosphate O-acyltransferase | fa4coa,Anteiso-C15:0 CoA Anteisopentadecanoyl-CoA + Glycerol 3-phosphate + proton → 1-anteisopentadecanoyl-sn-glycerol 3-phosphate (12-methyl-tetradecanoyl, anteiso-C15) + Coenzyme A | cytosol | 2.3.1.15 | CN16_RS03465 and CN16_RS07280 | -
anteisopentadecanoyl-1-acylglycerol-3-phosphate O-acyltransferase | 1-anteisopentadecanoyl-sn-glycerol 3-phosphate (12-methyl-tetradecanoyl, anteiso-C15) + fa4coa,Anteiso-C15:0 CoA Anteisopentadecanoyl-CoA → Coenzyme A + proton + 1,2-dianteisopentadecanoyl-sn-glycerol 3-phosphate (12-methyl-tetradecanoyl, anteiso-C15) | cytosol | 2.3.1.51 | CN16_RS11175 | -
anteisopentadecanoyl-phosphatidate cytidylyltransferase | CTP + proton + 1,2-dianteisopentadecanoyl-sn-glycerol 3-phosphate (12-methyl-tetradecanoyl, anteiso-C15) → CDP-1,2-dianteisopentadecanoylglycerol (12-methyl-tetradecanoyl, anteiso-C15) + Diphosphate | cytosol | 2.7.7.41 | CN16_RS04585 | -
anteisopentadecanoyl-CDPdiacylglycerolsn-glycerol-3-phosphate 3-phosphatidyltransferase | CDP-1,2-dianteisopentadecanoylglycerol (12-methyl-tetradecanoyl, anteiso-C15) + Glycerol 3-phosphate → CMP + proton + Phosphatidylglycerophosphate (12-methyl-tetradecanoyl, anteiso-C15) | cytosol | 2.7.8.5 | CN16_RS14215 | -
anteisopentadecanoyl-Phosphatidylglycerophosphate phosphohydrolase | Water + Phosphatidylglycerophosphate (12-methyl-tetradecanoyl, anteiso-C15) → Phosphatidylglycerol (12-methyl-tetradecanoyl, anteiso-C15) + hydrogenphosphate | cytosol | 3.1.3.27 | CN16_RS07475 | -
anteisoheptadecanoyl-glycerol-3-phosphate O-acyltransferase | fa12coa,Anteiso-C17:0 CoA Anteisoheptadecanoyl-CoA + Glycerol 3-phosphate → 1-anteisoheptadecanoyl-sn-glycerol 3-phosphate (14-methyl-hexadecanoyl, anteiso-C17) + Coenzyme A | cytosol | 2.3.1.15 | CN16_RS07280 and CN16_RS03465 | -
anteisoheptadecanoyl-1-acylglycerol-3-phosphate O-acyltransferase | 1-anteisoheptadecanoyl-sn-glycerol 3-phosphate (14-methyl-hexadecanoyl, anteiso-C17) + fa12coa,Anteiso-C17:0 CoA Anteisoheptadecanoyl-CoA → Coenzyme A + 1,2-dianteisoheptadecanoyl-sn-glycerol 3-phosphate (14-methyl-hexadecanoyl, anteiso-C17) | cytosol | 2.3.1.51 | CN16_RS11175 | -
anteisoheptadecanoyl-phosphatidate cytidylyltransferase | CTP + proton + 1,2-dianteisoheptadecanoyl-sn-glycerol 3-phosphate (14-methyl-hexadecanoyl, anteiso-C17) → CDP-1,2-dianteisoheptadecanoylglycerol (14-methyl-hexadecanoyl, anteiso-C17) + Diphosphate | cytosol | 2.7.7.41 | CN16_RS04585 | -
anteisoheptadecanoyl-CDPdiacylglycerolsn-glycerol-3-phosphate 3-phosphatidyltransferase | CDP-1,2-dianteisoheptadecanoylglycerol (14-methyl-hexadecanoyl, anteiso-C17) + Glycerol 3-phosphate → CMP + proton + Phosphatidylglycerophosphate (14-methyl-hexadecanoyl, anteiso-C17) | cytosol | 2.7.8.5 | CN16_RS14215 | -
anteisoheptadecanoyl-Phosphatidylglycerophosphate phosphohydrolase | Water + Phosphatidylglycerophosphate (14-methyl-hexadecanoyl, anteiso-C17) → Phosphatidylglycerol (14-methyl-hexadecanoyl, anteiso-C17) + hydrogenphosphate | cytosol | 3.1.3.27 | CN16_RS07475 | -
anteisoheptadecanoyl-CDPdiacylglycerol-serine O-phosphatidyltransferase | CDP-1,2-dianteisoheptadecanoylglycerol (14-methyl-hexadecanoyl, anteiso-C17) + L-serine → CMP + proton + Phosphatidylserine (14-methyl-hexadecanoyl, anteiso-C17) | cytosol | 2.7.8.8 | - | -
anteisoheptadecanoyl-phosphatidylserine decarboxylase | proton + Phosphatidylserine (14-methyl-hexadecanoyl, anteiso-C17) → Carbon dioxide + Phosphatidylethanolamine (14-methyl-hexadecanoyl, anteiso-C17) | cytosol | 4.1.1.65 | - | -
anteisoheptadecanoyl-phosphatidic acid phosphatase | Water + 1,2-dianteisoheptadecanoyl-sn-glycerol 3-phosphate (14-methyl-hexadecanoyl, anteiso-C17) → 1,2-Dianteisoheptadecanoyl-sn-glycerol + hydrogenphosphate | cytosol | 3.1.3.4 | - | -
anteisoheptadecanoyl-UDP-glucosyltransferase (monoglucosyl) | 1,2-Dianteisoheptadecanoyl-sn-glycerol + UDPglucose ⇌ proton + Monoglucosyl-1,2 dianteisoheptadecanoylglycerol + UDP | cytosol | - | - | -
anteisoheptadecanoyl-UDP-glucosyltransferase (diglucosyl) | Monoglucosyl-1,2 dianteisoheptadecanoylglycerol + UDPglucose ⇌ Diglucosyl-1,2 dianteisoheptadecanoylglycerol + proton + UDP | cytosol | - | - | -
anteisoheptadecanoyl-Diacylglycerol kinase | 1,2-Dianteisoheptadecanoyl-sn-glycerol + ATP → ADP + proton + 1,2-dianteisoheptadecanoyl-sn-glycerol 3-phosphate (14-methyl-hexadecanoyl, anteiso-C17) | cytosol | 2.7.1.107 | CN16_RS08145 | -
isotetradecanoyl-glycerol-3-phosphate O-acyltransferase | Glycerol 3-phosphate + proton + fa1coa,Iso-C14:0 CoA Isotetradecanoyl-CoA → 1-isotetradecanoyl-sn-glycerol 3-phosphate (12-methyl-tridecanoyl, iso-C14) + Coenzyme A | cytosol | 2.3.1.15 | CN16_RS03465 and CN16_RS07280 | -
isotetradecanoyl-1-acylglycerol-3-phosphate O-acyltransferase | 1-isotetradecanoyl-sn-glycerol 3-phosphate (12-methyl-tridecanoyl, iso-C14) + fa1coa,Iso-C14:0 CoA Isotetradecanoyl-CoA → Coenzyme A + proton + 1,2-diisotetradecanoyl-sn-glycerol 3-phosphate (12-methyl-tridecanoyl, iso-C14) | cytosol | 2.3.1.51 | CN16_RS11175 | -
isotetradecanoyl-phosphatidate cytidylyltransferase | CTP + proton + 1,2-diisotetradecanoyl-sn-glycerol 3-phosphate (12-methyl-tridecanoyl, iso-C14) → CDP-1,2-diisotetradecanoylglycerol (12-methyl-tridecanoyl, iso-C14) + Diphosphate | cytosol | 2.7.7.41 | CN16_RS04585 | -
isotetradecanoyl-CDPdiacylglycerolsn-glycerol-3-phosphate 3-phosphatidyltransferase | CDP-1,2-diisotetradecanoylglycerol (12-methyl-tridecanoyl, iso-C14) + Glycerol 3-phosphate → CMP + proton + Phosphatidylglycerophosphate (12-methyltridecanoyl, iso-C14) | cytosol | 2.7.8.5 | CN16_RS14215 | -
isotetradecanoyl-Phosphatidylglycerophosphate phosphohydrolase | Water + Phosphatidylglycerophosphate (12-methyltridecanoyl, iso-C14) → Phosphatidylglycerol (12-methyltridecanoyl, iso-C14) + hydrogenphosphate | cytosol | 3.1.3.27 | CN16_RS07475 | -
isopentadecanoyl-glycerol-3-phosphate O-acyltransferase | Glycerol 3-phosphate + proton + fa3coa,Iso-C15:0 CoA Isopentadecanoyl-CoA → 1-isopentadecanoyl-sn-glycerol 3-phosphate (13-methyl-tetradecanoyl, iso-C15) + Coenzyme A | cytosol | 2.3.1.15 | CN16_RS03465 and CN16_RS07280 | -
isopentadecanoyl-1-acylglycerol-3-phosphate O-acyltransferase | 1-isopentadecanoyl-sn-glycerol 3-phosphate (13-methyl-tetradecanoyl, iso-C15) + fa3coa,Iso-C15:0 CoA Isopentadecanoyl-CoA → Coenzyme A + proton + 1,2-diisopentadecanoyl-sn-glycerol 3-phosphate (13-methyl-tetradecanoyl, iso-C15) | cytosol | 2.3.1.51 | CN16_RS11175 | -
isopentadecanoyl-phosphatidate cytidylyltransferase | CTP + proton + 1,2-diisopentadecanoyl-sn-glycerol 3-phosphate (13-methyl-tetradecanoyl, iso-C15) → CDP-1,2-diisopentadecanoylglycerol (13-methyl-tetradecanoyl, iso-C15) + Diphosphate | cytosol | 2.7.7.41 | CN16_RS04585 | -
isopentadecanoyl-CDPdiacylglycerolsn-glycerol-3-phosphate 3-phosphatidyltransferase | CDP-1,2-diisopentadecanoylglycerol (13-methyl-tetradecanoyl, iso-C15) + Glycerol 3-phosphate → CMP + proton + Phosphatidylglycerophosphate (13-methyltetradecanoyl, iso-C15) | cytosol | 2.7.8.5 | CN16_RS14215 | -
isopentadecanoyl-Phosphatidylglycerophosphate phosphohydrolase | Water + Phosphatidylglycerophosphate (13-methyltetradecanoyl, iso-C15) → Phosphatidylglycerol (13-methyltetradecanoyl, iso-C15) + hydrogenphosphate | cytosol | 3.1.3.27 | CN16_RS07475 | -
isohexadecanoyl-glycerol-3-phosphate O-acyltransferase | Glycerol 3-phosphate + proton + fa6coa,Iso-C16:0 CoA Isohexadecanoyl-CoA → 1-isohexadecanoyl-sn-glycerol 3-phosphate (14-methyl-pentadecanoyl, iso-C16) + Coenzyme A | cytosol | 2.3.1.15 | CN16_RS07280 and CN16_RS03465 | -
isohexadecanoyl-1-acylglycerol-3-phosphate O-acyltransferase | 1-isohexadecanoyl-sn-glycerol 3-phosphate (14-methyl-pentadecanoyl, iso-C16) + fa6coa,Iso-C16:0 CoA Isohexadecanoyl-CoA → Coenzyme A + proton + 1,2-diisohexadecanoyl-sn-glycerol 3-phosphate (14-methyl-pentadecanoyl, iso-C16) | cytosol | 2.3.1.51 | CN16_RS11175 | -
isohexadecanoyl-phosphatidate cytidylyltransferase | CTP + proton + 1,2-diisohexadecanoyl-sn-glycerol 3-phosphate (14-methyl-pentadecanoyl, iso-C16) → CDP-1,2-diisohexadecanoylglycerol (14-methyl-pentadecanoyl, iso-C16) + Diphosphate | cytosol | 2.7.7.41 | CN16_RS04585 | -
isohexadecanoyl-CDPdiacylglycerolsn-glycerol-3-phosphate 3-phosphatidyltransferase | CDP-1,2-diisohexadecanoylglycerol (14-methyl-pentadecanoyl, iso-C16) + Glycerol 3-phosphate → CMP + proton + Phosphatidylglycerophosphate (14-methylpentadecanoyl, iso-C16) | cytosol | 2.7.8.5 | CN16_RS14215 | -
isohexadecanoyl-Phosphatidylglycerophosphate phosphohydrolase | Water + Phosphatidylglycerophosphate (14-methylpentadecanoyl, iso-C16) → Phosphatidylglycerol (14-methylpentadecanoyl, iso-C16) + hydrogenphosphate | cytosol | 3.1.3.27 | CN16_RS07475 | -
isoheptadecanoyl-glycerol-3-phosphate O-acyltransferase | Glycerol 3-phosphate + fa11coa, Iso-C17:0 CoA Isoheptadecanoyl-CoA → 1-isoheptadecanoyl-sn-glycerol 3-phosphate (15-methyl-hexadecanoyl, iso-C17) + Coenzyme A | cytosol | 2.3.1.15 | CN16_RS03465 and CN16_RS07280 | -
isoheptadecanoyl-1-acylglycerol-3-phosphate O-acyltransferase | 1-isoheptadecanoyl-sn-glycerol 3-phosphate (15-methyl-hexadecanoyl, iso-C17) + fa11coa, Iso-C17:0 CoA Isoheptadecanoyl-CoA → Coenzyme A + 1,2-diisoheptadecanoyl-sn-glycerol 3-phosphate (15-methyl-hexadecanoyl, iso-C17) | cytosol | 2.3.1.51 | CN16_RS11175 | -
isoheptadecanoyl-phosphatidate cytidylyltransferase | CTP + proton + 1,2-diisoheptadecanoyl-sn-glycerol 3-phosphate (15-methyl-hexadecanoyl, iso-C17) → CDP-1,2-diisoheptadecanoylglycerol (15-methyl-hexadecanoyl, iso-C17) + Diphosphate | cytosol | 2.7.7.41 | CN16_RS04585 | -
isoheptadecanoyl-CDPdiacylglycerolsn-glycerol-3-phosphate 3-phosphatidyltransferase | CDP-1,2-diisoheptadecanoylglycerol (15-methyl-hexadecanoyl, iso-C17) + Glycerol 3-phosphate → CMP + proton + Phosphatidylglycerophosphate (15-methyl-hexadecanoyl, iso-C17) | cytosol | 2.7.8.5 | CN16_RS14215 | -
isoheptadecanoyl-Phosphatidylglycerophosphate phosphohydrolase | Water + Phosphatidylglycerophosphate (15-methyl-hexadecanoyl, iso-C17) → Phosphatidylglycerol (15-methyl-hexadecanoyl, iso-C17) + hydrogenphosphate | cytosol | 3.1.3.27 | CN16_RS07475 | -
isoheptadecanoyl-CDPdiacylglycerol-serine O-phosphatidyltransferase | CDP-1,2-diisoheptadecanoylglycerol (15-methyl-hexadecanoyl, iso-C17) + L-serine → CMP + proton + Phosphatidylserine (15-methyl-hexadecanoyl, iso-C17) | cytosol | 2.7.8.8 | - | -
isoheptadecanoyl-phosphatidylserine decarboxylase | proton + Phosphatidylserine (15-methyl-hexadecanoyl, iso-C17) → Carbon dioxide + Phosphatidylethanolamine (15-methyl-hexadecanoyl, iso-C17) | cytosol | 4.1.1.65 | - | -
isoheptadecanoyl-phosphatidic acid phosphatase | Water + 1,2-diisoheptadecanoyl-sn-glycerol 3-phosphate (15-methyl-hexadecanoyl, iso-C17) → 1,2-Diisoheptadecanoyl-sn-glycerol + hydrogenphosphate | cytosol | 3.1.3.4 | - | -
isoheptadecanoyl-Diacylglycerol kinase | 1,2-Diisoheptadecanoyl-sn-glycerol + ATP → ADP + proton + 1,2-diisoheptadecanoyl-sn-glycerol 3-phosphate (15-methyl-hexadecanoyl, iso-C17) | cytosol | 2.7.1.107 | CN16_RS08145 | -
glycerol-3-phosphate cytidylyltransferase | CTP + Glycerol 3-phosphate + proton → CDPglycerol + Diphosphate | cytosol | 2.7.7.39 | - | -
Glycerol-3-Phosphate Dehydrogenase (NAD) | Glycerol 3-phosphate + Nicotinamide adenine dinucleotide ⇌ Dihydroxyacetone phosphate + proton + Nicotinamide adenine dinucleotide - reduced | cytosol | 1.1.1.94 | CN16_RS13540 | -
glycerol-3-phosphate dehydrogenase (NADP) | Glycerol 3-phosphate + Nicotinamide adenine dinucleotide phosphate → Dihydroxyacetone phosphate + proton + Nicotinamide adenine dinucleotide phosphate - reduced | cytosol | 1.1.1.94 | CN16_RS13540 | -
glycerol 3 phosphate oxidase | Glycerol 3-phosphate + O2 → Dihydroxyacetone phosphate + Hydrogen peroxide | cytosol | 1.1.3.21 | CN16_RS14030 | -
apolipoprotein N acyl transferase | Acetyl-CoA + Water + 2,3,4,5-Tetrahydrodipicolinate ⇌ N Acetyl L 2 amino 6 oxopimelate + Coenzyme A | cytosol | 2.3.1.- | 760817.3.28.peg | -
diacylglycerol kinase (n-C12:0) | 1,2-Diacyl-sn-glycerol (didodecanoyl, n-C12:0) + ATP → ADP + proton + 1,2-didodecanoyl-sn-glycerol 3-phosphate | cytosol | 2.7.1.107 | CN16_RS08145 | -
diacylglycerol kinase (n-C14:0) | 1,2-Diacyl-sn-glycerol (ditetradecanoyl, n-C14:0) + ATP → ADP + proton + 1,2-ditetradecanoyl-sn-glycerol 3-phosphate | cytosol | 2.7.1.107 | CN16_RS08145 | -
diacylglycerol kinase (n-C14:1) | 1,2-Diacyl-sn-glycerol (ditetradec-7-enoyl, n-C14:1) + ATP → ADP + proton + 1,2-ditetradec-7-enoyl-sn-glycerol 3-phosphate | cytosol | 2.7.1.107 | CN16_RS08145 | -
diacylglycerol kinase (n-C16:0) | 1,2-Diacyl-sn-glycerol (dihexadecanoyl, n-C16:0) + ATP → ADP + proton + 1,2-dihexadecanoyl-sn-glycerol 3-phosphate | cytosol | 2.7.1.107 | CN16_RS08145 | -
diacylglycerol kinase (n-C16:1) | 1,2-Diacyl-sn-glycerol (dihexadec-9-enoyl, n-C16:1) + ATP → ADP + proton + 1,2-dihexadec-9-enoyl-sn-glycerol 3-phosphate | cytosol | 2.7.1.107 | CN16_RS08145 | -
diacylglycerol kinase (n-C18:1) | 1,2-Diacyl-sn-glycerol (dioctadec-11-enoyl, n-C18:1) + ATP → ADP + proton + 1,2-dioctadec-11-enoyl-sn-glycerol 3-phosphate | cytosol | 2.7.1.107 | CN16_RS08145 | -
Glycerophosphodiester Phosphodiesterase (Glycerophosphocholine) | sn-Glycero-3-phosphocholine + Water → Choline + Glycerol 3-phosphate + proton | cytosol | 3.1.4.2, 3.1.4.46 | CN16_RS08265 | -
Glycerophosphodiester phosphodiesterase (Glycerophosphoethanolamine) | sn-Glycero-3-phosphoethanolamine + Water → Ethanolamine + Glycerol 3-phosphate + proton | cytosol | 3.1.4.46 | CN16_RS08265 | -
Glycerophosphodiester phosphodiesterase (Glycerophosphoglycerol) | Glycerophosphoglycerol + Water → Glycerol 3-phosphate + Glycerol + proton | cytosol | 3.1.4.46 | CN16_RS08265 | -
anteisopentadecanoyl-Diacylglycerol kinase | 1,2-Dianteisopentadecanoyl-sn-glycerol + ATP → ADP + proton + 1,2-dianteisopentadecanoyl-sn-glycerol 3-phosphate (12-methyl-tetradecanoyl, anteiso-C15) | cytosol | 2.7.1.107 | CN16_RS08145 | -
isohexadecanoyl-Diacylglycerol kinase | 1,2-Diisohexadecanoyl-sn-glycerol + ATP → ADP + proton + 1,2-diisohexadecanoyl-sn-glycerol 3-phosphate (14-methyl-pentadecanoyl, iso-C16) | cytosol | 2.7.1.107 | CN16_RS08145 | -
isopentadecanoyl-Diacylglycerol kinase | 1,2-Diisopentadecanoyl-sn-glycerol + ATP → ADP + proton + 1,2-diisopentadecanoyl-sn-glycerol 3-phosphate (13-methyl-tetradecanoyl, iso-C15) | cytosol | 2.7.1.107 | CN16_RS08145 | -
isotetradecanoyl-Diacylglycerol kinase | 1,2-Diisotetradecanoyl-sn-glycerol + ATP → ADP + proton + 1,2-diisotetradecanoyl-sn-glycerol 3-phosphate (12-methyl-tridecanoyl, iso-C14) | cytosol | 2.7.1.107 | CN16_RS08145 | -